One subsystem of 742767.3 (emmamglass/ProbioticsAndWomensHealth), a genome-scale metabolic model of Dysgonomonas mossii DSM 22836: 15 reactions and 15 genes.
The model file names no subsystems; reactions are grouped by the subsystem or pathway that their identifiers have in BiGG, VMH, KEGG or MetaCyc, so a group may be only a fragment of its pathway.
Identifiers like actn:L083_6440 are KEGG genes, often of other species, which seem to stand in for this genome's matching genes.

- ATP + NAD ⇌ NADP + ADP + H+ in the cytosol. Rxnbwi-19.X (EC 2.7.1.23), encoded by actn:L083_6440 or dys:G7050_03030.
- H2O + NAD → AMP + 2 H+ + Nicotinamide ribonucleotide in the cytosol. NAD diphosphatase (EC 3.6.1.22, 3.6.1.9), encoded by pbt:ING2E5B_0323.
- Nicotinamide ribonucleotide + ATP ⇌ NAD + PPi in the cytosol. Atp:Nicotinamide-Nucleotide Adenylyltransferase, Nucleus (EC 2.7.7.1, 2.7.7.18), encoded by dys:G7050_00780 or bba:Bd3846.
- H2O + Nicotinamide ribonucleotide ⇌ NH3 + Nicotinate ribonucleotide in the cytosol. Nicotinamide-D-ribonucleotide amidohydrolase (EC 3.5.1.42), encoded by dys:G7050_16100.
- PPi + Nicotinate ribonucleotide ⇌ Niacin + PRPP in the cytosol. Nicotinate Phosphoribosyltransferase (EC 2.4.2.11), encoded by dys:G7050_04455.
- Nicotinamide + H2O ⇌ NH3 + Niacin in the cytosol. Nicotinamidase (EC 3.5.1.19, 3.5.1.4), encoded by smon:AWR27_20845.
- Nicotinate D-ribonucleoside + Phosphate ⇌ H+ + Niacin + Ribose 1-phosphate in the cytosol. Nicotinate D-ribonucleoside:orthophosphate ribosyltransferase (EC 2.4.2.1), encoded by dys:G7050_05560.
- Phosphate + N-Ribosylnicotinamide ⇌ H+ + Nicotinamide + Ribose 1-phosphate in the cytosol. N-Ribosylnicotinamide:orthophosphate ribosyltransferase (EC 2.4.2.1), encoded by dys:G7050_05560.
- ATP + Nicotinate ribonucleotide → PPi + Deamido-NAD in the cytosol. Atp:Nicotinamide-Nucleotide Adenylyltransferase, Nucleus (EC 2.7.7.1, 2.7.7.18), encoded by dys:G7050_00780 or bba:Bd3846.
- L-Glutamine + Deamido-NAD + H2O + ATP → AMP + L-Glutamate + NAD + PPi + 2 H+ in the cytosol. Nad(+) Synthase (Glutamine-Hydrolysing) (EC 6.3.5.1), encoded by dys:G7050_17070 or alg:AQULUS_09580.
- H2O + Deamido-NAD ⇌ AMP + 2 H+ + Nicotinate ribonucleotide in the cytosol. Deamino-NAD+ nucleotidohydrolase (EC 3.6.1.22, 3.6.1.9), encoded by pbt:ING2E5B_0323.
- H2O + Nicotinate ribonucleotide → Nicotinate D-ribonucleoside + Phosphate in the cytosol. Nicotinate D-ribonucleotide phosphohydrolase (EC 3.1.3.5), encoded by dys:G7050_03990 or fgl:EM308_14985.
- H2O + Nicotinamide ribonucleotide ⇌ N-Ribosylnicotinamide + Phosphate in the cytosol. Nicotinamide ribonucleotide phosphohydrolase (EC 3.1.3.5), encoded by dys:G7050_03990 or fgl:EM308_14985.
- O2 + L-Aspartate → H2O2 + Iminoaspartate in the cytosol. L-Aspartate Oxidase (EC 1.4.3.16), encoded by dys:G7050_07700.
- Iminoaspartate + Glycerone-phosphate → 2 H2O + Phosphate + H+ + Quinolinate in the cytosol. Quinolinate Synthase (EC 2.5.1.72), encoded by dys:G7050_07705.

Subsystem: Nicotinate and nicotinamide metabolism